# Degradation of aromatic compounds - Prosthecochloris sp. GSB1
KEGG pathway pros01220
Organism: Prosthecochloris sp. GSB1 (Prokaryotes > Bacteria > Chlorobiota > Prosthecochloris)
Projected from a reference pathway through KEGG orthologs, so not all of it need apply to this organism.
Class: Pathway map

Microorganisms are known to be capable of degrading diverse chemical substances including man-made chemicals in the environment that are mostly aromatic compounds. This diagram illustrates combination patterns of reaction modules for biodegradation of aromatic compounds, consisting of three main types of ring dihydroxylation modules, followed by meta- or ortho-cleavage modules, together with an optional preprocessing module for converting methyl group to carboxyl group on the aromatic ring.

Reactions:
1-Hydroxymethylnaphthalene => 1-Naphthaldehyde. 1-Hydroxymethylnaphthalene + NAD+ <=> 1-Naphthaldehyde + NADH + H+ (R06917, EC 1.1.1.1). Catalysed by alcohol dehydrogenase, propanol-preferring: CHL67_04450.
(2-Naphthyl)methanol => 2-Naphthaldehyde. (2-Naphthyl)methanol + NAD+ <=> 2-Naphthaldehyde + NADH + H+ (R06927, EC 1.1.1.1). Catalysed by alcohol dehydrogenase, propanol-preferring: CHL67_04450.
